One subsystem of Treponema_bryantii_NK4A124_[TrebryNK4A124_FD] (thh32/MiMiC2), a genome-scale metabolic model of Treponema bryantii NK4A124: 33 reactions and 4 genes.

1. Butanoate:CoA ligase (AMP-forming), EC 6.2.1.3
   ATP + CoA + Butyrate -> H+ + AMP + PPi + Butyryl-CoA  (cytosol)
   Genes: scaffold00008_129241_127694 or scaffold00009_130019_128418 or scaffold00009_126757_125171 or scaffold00018_18813_20252
   KEGG R01176; MetaNetX MNXR106852

2. Palmitate:CoA ligase (AMP-forming), EC 6.2.1.3
   ATP + CoA + Palmitate -> H+ + AMP + PPi + Palmitoyl-CoA  (cytosol)
   Genes: scaffold00009_130019_128418 or scaffold00018_18813_20252
   KEGG R01280; MetaNetX MNXR99153

3. FACOAL140(ISO), EC 6.2.1.3
   ATP + CoA + fa1 -> AMP + PPi + fa1coa  (cytosol)
   Genes: scaffold00009_130019_128418 or scaffold00018_18813_20252

4. FACOAL150(anteiso), EC 6.2.1.3
   ATP + CoA + fa4 -> AMP + PPi + fa4coa  (cytosol)
   Genes: scaffold00009_130019_128418 or scaffold00018_18813_20252

5. FACOAL150(ISO), EC 6.2.1.3
   ATP + CoA + fa3 -> AMP + PPi + fa3coa  (cytosol)
   Genes: scaffold00009_130019_128418 or scaffold00018_18813_20252

6. FACOAL160(ISO), EC 6.2.1.3
   ATP + CoA + fa6 -> AMP + PPi + fa6coa  (cytosol)
   Genes: scaffold00009_130019_128418 or scaffold00018_18813_20252

7. FACOAL170(anteiso), EC 6.2.1.3
   ATP + CoA + fa12 -> AMP + PPi + fa12coa  (cytosol)
   Genes: scaffold00009_130019_128418 or scaffold00018_18813_20252

8. FACOAL170(ISO), EC 6.2.1.3
   ATP + CoA + fa11 -> AMP + PPi + fa11coa  (cytosol)
   Genes: scaffold00009_130019_128418 or scaffold00018_18813_20252

9. acyl-coenzyme A ligase, EC 6.2.1.3
   ATP + CoA + Myristic acid -> H+ + AMP + PPi + Myristoyl-CoA  (cytosol)
   Genes: scaffold00009_130019_128418 or scaffold00018_18813_20252

10. fatty-acid-CoA ligase (decanoate transport via vectoral Co-A coupling), EC 6.2.1.3
   ATP [cytosol] + CoA [cytosol] + H+ [extracellular space] + Decanoate [extracellular space] -> 2 H+ [cytosol] + AMP [cytosol] + PPi [cytosol] + Decanoyl-CoA [cytosol]
   Genes: scaffold00009_130019_128418 or scaffold00018_18813_20252

11. fatty-acid-CoA ligase (dodecanoate transport via vectoral Co-A coupling), EC 6.2.1.3
   ATP [cytosol] + CoA [cytosol] + H+ [extracellular space] + ddca [extracellular space] -> 2 H+ [cytosol] + AMP [cytosol] + PPi [cytosol] + Lauroyl-CoA [cytosol]
   Genes: scaffold00009_130019_128418 or scaffold00018_18813_20252

12. fatty-acid-CoA ligase (tetradecanoate transport via vectoral Co-A coupling), EC 6.2.1.3
   ATP [cytosol] + CoA [cytosol] + H+ [extracellular space] + Myristic acid [extracellular space] -> 2 H+ [cytosol] + AMP [cytosol] + PPi [cytosol] + Myristoyl-CoA [cytosol]
   Genes: scaffold00009_130019_128418 or scaffold00018_18813_20252

13. fatty-acid-CoA ligase (tetradecenoate transport via vectoral Co-A coupling), EC 6.2.1.3
   ATP [cytosol] + CoA [cytosol] + H+ [extracellular space] + tetradecenoate [extracellular space] -> H+ [cytosol] + AMP [cytosol] + PPi [cytosol] + Tetradecenoyl-CoA [cytosol]
   Genes: scaffold00009_130019_128418 or scaffold00018_18813_20252

14. fatty-acid-CoA ligase (hexadecanoate transport via vectoral Co-A coupling), EC 6.2.1.3
   ATP [cytosol] + CoA [cytosol] + H+ [extracellular space] + Palmitate [extracellular space] -> 2 H+ [cytosol] + AMP [cytosol] + PPi [cytosol] + Palmitoyl-CoA [cytosol]
   Genes: scaffold00009_130019_128418 or scaffold00018_18813_20252

15. fatty-acid-CoA ligase (hexadecenoate transport via vectoral Co-A coupling), EC 6.2.1.3
   ATP [cytosol] + CoA [cytosol] + H+ [extracellular space] + hexadecenoate [extracellular space] -> H+ [cytosol] + AMP [cytosol] + PPi [cytosol] + Hexadecenoyl-CoA [cytosol]
   Genes: scaffold00009_130019_128418 or scaffold00018_18813_20252

16. fatty-acid-CoA ligase (octadecanoate transport via vectoral Co-A coupling), EC 6.2.1.3
   ATP [cytosol] + CoA [cytosol] + H+ [extracellular space] + ocdca [extracellular space] -> 2 H+ [cytosol] + AMP [cytosol] + PPi [cytosol] + strcoa [cytosol]
   Genes: scaffold00009_130019_128418 or scaffold00018_18813_20252

17. fatty-acid-CoA ligase (octadecenoate transport via vectoral Co-A coupling), EC 6.2.1.3
   ATP [cytosol] + CoA [cytosol] + H+ [extracellular space] + octadecenoate [extracellular space] -> H+ [cytosol] + AMP [cytosol] + PPi [cytosol] + Octadecenoyl-CoA [cytosol]
   Genes: scaffold00009_130019_128418 or scaffold00018_18813_20252

18. fatty-acid-CoA ligase (hexanoate transport via vectoral Co-A coupling), EC 6.2.1.3
   ATP [cytosol] + CoA [cytosol] + H+ [extracellular space] + Hexanoate [extracellular space] -> 2 H+ [cytosol] + AMP [cytosol] + PPi [cytosol] + Hexanoyl-CoA [cytosol]
   Genes: scaffold00009_130019_128418 or scaffold00018_18813_20252

19. fatty-acid-CoA ligase (octanoate transport via vectoral Co-A coupling), EC 6.2.1.3
   ATP [cytosol] + CoA [cytosol] + H+ [extracellular space] + octanoate [extracellular space] -> 2 H+ [cytosol] + AMP [cytosol] + PPi [cytosol] + Octanoyl-CoA [cytosol]
   Genes: scaffold00009_130019_128418 or scaffold00018_18813_20252

20. octanoyl-CoA ligase, EC 6.2.1.3
   ATP + CoA + octanoate -> H+ + AMP + PPi + Octanoyl-CoA  (cytosol)
   Genes: scaffold00009_130019_128418 or scaffold00018_18813_20252
   MetaNetX MNXR99205

21. fatty-acid--CoA ligase (octadecynoate), EC 6.2.1.3
   ATP + CoA + octadecynoate -> AMP + PPi + Octadecynoyl-CoA  (cytosol)
   Genes: scaffold00009_130019_128418 or scaffold00018_18813_20252

22. acyl-coenzyme A ligase, EC 6.2.1.3
   ATP + CoA + ocdca -> H+ + AMP + PPi + strcoa  (cytosol)
   Genes: scaffold00009_130019_128418 or scaffold00018_18813_20252
   MetaNetX MNXR99164

23. acyl-coenzyme A ligase, EC 6.2.1.3
   ATP + CoA + ddca -> H+ + AMP + PPi + Lauroyl-CoA  (cytosol)
   Genes: scaffold00009_130019_128418 or scaffold00018_18813_20252
   MetaNetX MNXR120051

24. fatty-acid--CoA ligase (decanoate), peroxisomal, EC 6.2.1.3
   ATP + CoA + Decanoate -> H+ + AMP + PPi + Decanoyl-CoA  (cytosol)
   Genes: scaffold00009_130019_128418 or scaffold00018_18813_20252
   MetaNetX MNXR118203

25. fatty-acid--CoA ligase (Iso-C16:1), EC 6.2.1.3
   ATP + CoA + Fatty acid (Iso-C16:1) <-> H+ + AMP + PPi + Iso-C16:1 CoA  (cytosol)
   Genes: scaffold00009_130019_128418 or scaffold00018_18813_20252

26. fatty-acid--CoA ligase (anteiso-C17:1), EC 6.2.1.3
   ATP + CoA + Fatty acid (Anteiso-C17:1) <-> H+ + AMP + PPi + Anteiso-C17:1 CoA  (cytosol)
   Genes: scaffold00009_130019_128418 or scaffold00018_18813_20252

27. fatty-acid--CoA ligase (Iso-C17:1), EC 6.2.1.3
   ATP + CoA + Fatty acid (Iso-C17:1) <-> H+ + AMP + PPi + Iso-C17:1 CoA  (cytosol)
   Genes: scaffold00009_130019_128418 or scaffold00018_18813_20252

28. fatty-acid--CoA ligase (Iso-C14:0), EC 6.2.1.3
   ATP + CoA + fa1 -> AMP + PPi + Iso-C14:0 CoA  (cytosol)
   Genes: scaffold00009_130019_128418 or scaffold00018_18813_20252

29. fatty-acid--CoA ligase (anteiso-C15:0), EC 6.2.1.3
   ATP + CoA + fa4 -> AMP + PPi + Anteiso-C15:0 CoA  (cytosol)
   Genes: scaffold00009_130019_128418 or scaffold00018_18813_20252

30. fatty-acid--CoA ligase (Iso-C15:0), EC 6.2.1.3
   ATP + CoA + fa3 -> AMP + PPi + Iso-C15:0 CoA  (cytosol)
   Genes: scaffold00009_130019_128418 or scaffold00018_18813_20252

31. fatty-acid--CoA ligase (Iso-C16:0), EC 6.2.1.3
   ATP + CoA + fa6 -> AMP + PPi + Iso-C16:0 CoA  (cytosol)
   Genes: scaffold00009_130019_128418 or scaffold00018_18813_20252

32. fatty-acid--CoA ligase (Iso-C17:0), EC 6.2.1.3
   ATP + CoA + fa11 -> AMP + PPi + Iso-C17:0 CoA  (cytosol)
   Genes: scaffold00009_130019_128418 or scaffold00018_18813_20252

33. acyl coa transferase (c18:1(c9)), EC 6.2.1.3
   ATP + CoA + Oleate -> H+ + AMP + PPi + cis-octadec-9-enoyl-coa  (cytosol)
   Genes: scaffold00009_130019_128418 or scaffold00018_18813_20252
   MetaNetX MNXR122919

Genes: scaffold00008_129241_127694, scaffold00009_130019_128418, scaffold00009_126757_125171, scaffold00018_18813_20252

Subsystem: long-chain fatty acid activation